AGORA2 Escherichia coli KTE236: Propanoate metabolism
Organism: Escherichia coli KTE236
16 reactions and 30 genes.

1. 2-Hydroxybutyrate:NAD+ Oxidoreductase (2HBO), EC 1.1.1.27
   2-Hydroxybutyrate + NAD+ <-> 2-Oxobutanoate + H+ + NADH  (cytosol)
   Genes: A197_RS01610

2. 2-Oxobutanoate formate lyase (OBTFL), EC 2.3.1.54
   2-Oxobutanoate + CoA -> Formate + Propanoyl-CoA  (cytosol)
   Genes: (A197_RS04000 or A197_RS01145 or A197_RS23520 or A197_RS16920) or A197_RS04000

3. 2-Methylcitrate Synthase (MCITS), EC 2.3.3.5
   H2O + Oxaloacetate + Propanoyl-CoA -> 2-methylcitrate(3-) + CoA + H+  (cytosol)
   Genes: (A197_RS19330 or WP_001285909.1) or A197_RS23165

4. 2-methylcitrate dehydratase (MCITD), EC 4.2.1.79
   2-methylcitrate(3-) -> (Z)-but-2-ene-1,2,3-tricarboxylate + H2O  (cytosol)
   Genes: WP_001550689.1 or A197_RS19325

5. 2-methylisocitrate dehydratase (MICITD), EC 4.2.1.99
   (Z)-but-2-ene-1,2,3-tricarboxylate + H2O -> (2S,3R)-3-hydroxybutane-1,2,3-tricarboxylate  (cytosol)

6. methylisocitrate lyase (MCITL2), EC 4.1.3.30
   (2S,3R)-3-hydroxybutane-1,2,3-tricarboxylate <-> Pyruvate + Succinate  (cytosol)
   Genes: WP_000052204.1 or A197_RS19335

7. Malonyl CoA pyruvate carboxytransferase (MALCOAPYRCT)
   Malonyl-CoA + Pyruvate <-> Acetyl-CoA + Oxaloacetate  (cytosol)
   Genes: A197_RS21990

8. S 2 Methyl 3 oxopropanoyl CoA pyruvate carboxyltransferase (PYRCT)
   (S)-methylmalonyl-CoA(5-) + Pyruvate <-> Oxaloacetate + Propanoyl-CoA  (cytosol)
   Genes: A197_RS21990

9. Propanoyl-CoA:acetyl-CoA C-acyltransferase (PPCOACAT)
   choloyl-CoA(4-) + Propanoyl-CoA <-> 3alpha,7alpha,12alpha-trihydroxy-24-oxo-5beta-cholestan-26-oyl-CoA(4-) + CoA  (cytosol)
   Genes: WP_001445686.1 or A197_RS19285

10. Phosphate acetyltransferase (PTA2), EC 2.3.1.8
   phosphate + Propanoyl-CoA -> CoA + Propanoyl phosphate  (cytosol)
   Genes: WP_000086716.1 or A197_RS08665

11. Propionate kinase (PPAKr), EC 2.7.2.1
   ADP + Propanoyl phosphate <-> ATP + Propionate  (cytosol)
   Genes: (A197_RS08670 or A197_RS03995 or WP_000095707.1) or A197_RS03995 or A197_RS03995

12. Acetate Coenzyme A Ligase (ADP-Forming) (ACCOAL), EC 6.2.1.13
   ATP + CoA + Propionate -> ADP + phosphate + Propanoyl-CoA  (cytosol)
   Genes: (WP_000010270.1 or A197_RS19320) and (WP_001550433.1 or A197_RS22860)

13. Acetyl Coenzyme A Synthase (Propionate) (ACS2), EC 6.2.1.17
   ATP + CoA + Propionate -> AMP + Propanoyl-CoA + Diphosphate  (cytosol)
   Genes: A197_RS19320 or WP_000010270.1

14. 3-Hydroxypropionate Dehydrogenase (3HPPD), EC 1.1.1.59
   3-hydroxypropionate + NAD+ <-> H+ + 3-oxopropanoate + NADH  (cytosol)
   Genes: A197_RS12930

15. 3-Oxopropanoate:NADP+ oxidoreductase (decarboxylating, CoA-acetylating) (MMSAD5)
   CoA + 3-oxopropanoate + NADP+ <-> H+ + Malonyl-CoA + NADPH  (cytosol)
   Genes: WP_001289165.1 or WP_000799961.1 or A197_RS02565

16. Acetoacetyl Coenzyme A:Acetate Coa-Transferase (AACOAT), EC 6.2.1.16
   Acetoacetate + ATP + CoA -> Acetoacetyl-CoA + AMP + Diphosphate  (cytosol)
   Genes: unknown gene and (A197_RS11505 or WP_001295492.1)